Cysteine and methionine metabolism in Gemmiger formicilis (metagenomic species pangenome msp_0374)
Subsystem of Gut microbiome atlas model msp_0374, a genome-scale metabolic model of Gemmiger formicilis (metagenomic species pangenome msp_0374). It holds 19 reactions.
The model file names no subsystems; reactions are grouped by the subsystem or pathway that their identifiers have in BiGG, VMH, KEGG or MetaCyc, so a group may be only a fragment of its pathway.

1. S-Adenosyl-L-homocysteine homocysteinylribohydrolase, EC 3.2.2.9
   H2O + S-Adenosyl-homocysteine <=> Adenine + S-Ribosylhomocysteine  (cytosol)

2. Methylthioadenosine methylthioribohydrolase, EC 3.2.2.16, 3.2.2.9
   H2O + 5-Methylthioadenosine <=> Adenine + 5-Methylthio-D-ribose  (cytosol)

3. serine O-acetyltransferase, EC 2.3.1.30
   Acetyl-CoA + L-Serine => CoA + O-Acetyl-L-serine  (cytosol)

4. O3-Acetyl-L-serine acetate-lyase (adding hydrogen sulfide), EC 2.5.1.47, 2.5.1.65, 4.2.99.8
   H2S + O-Acetyl-L-serine => Acetate + H+ + L-Cysteine  (cytosol)

5. L-Cysteine L-homocysteine-lyase (deaminating), EC 4.1.99.1, 4.4.1.1, 4.4.1.8
   H2O + L-Cysteine => NH3 + Pyruvate + H2S  (cytosol)

6. L-Cystine Lysteine-lyase (deaminating), EC 4.4.1.1, 4.4.1.8
   H2O + L-Cystine <=> NH3 + Pyruvate + Thiocysteine  (cytosol)

7. O-Acetyl-L-homoserine acetate-lyase (adding methanethiol), EC 2.5.1.49, 4.2.99.8, 4.2.99.10
   H2S + O-Acetyl-L-homoserine => Acetate + H+ + Homocysteine  (cytosol)

8. 5-Methyltetrahydrofolate:L-homocysteine S-methyltransferase, EC 2.1.1.13, 2.1.1.14
   5-Methyltetrahydrofolate + Homocysteine => L-Methionine + Tetrahydrofolate  (cytosol)

9. ATP:L-methione S-adenosyltransferase, EC 2.5.1.6
   H2O + ATP + L-Methionine <=> Phosphate + PPi + S-Adenosyl-L-methionine  (cytosol)

10. L-Cysteine:2-oxoglutarate aminotransferase, EC 2.6.1.3, 2.6.1.1
   2-Oxoglutarate + L-Cysteine <=> L-Glutamate + Mercaptopyruvate  (cytosol)

11. L-Cysteate:2-oxoglutarate aminotransferase, EC 2.6.1.1
   2-Oxoglutarate + L-Cysteate <=> L-Glutamate + 3-Sulfopyruvate  (cytosol)

12. 3-Sulfino-L-alanine:2-oxoglutarate aminotransferase, EC 2.6.1.1
   L-Glutamate + 3-Sulfinopyruvate => 2-Oxoglutarate + 3-Sulfinoalanine  (cytosol)

13. 3-Mercaptolactate:NAD+ oxidoreductase, EC 1.1.1.27
   NADH + H+ + Mercaptopyruvate => NAD + 3-Mercaptolactate  (cytosol)

14. L-Serine hydro-lyase (deaminating), EC 4.3.1.17
   L-Serine <=> H2O + Dehydroalanine  (cytosol)

15. Acetyl-CoA:L-homoserine O-acetyltransferase, EC 2.3.1.31
   Acetyl-CoA + L-Homoserine => CoA + O-Acetyl-L-homoserine  (cytosol)

16. O-Acetyl-L-homoserine acetate-lyase (adding methanethiol), EC 2.5.1.49
   H2S2O3 + O-Acetyl-L-homoserine + trdrd => Acetate + Sulfite + Homocysteine + trdox  (cytosol)

17. Succinyl-CoA:L-homoserine O-succinyltransferase, EC 2.3.1.46
   Succinyl-CoA + L-Homoserine => CoA + O-Succinyl-L-homoserine  (cytosol)

18. S-Adenosylmethioninamine:putrescine 3-aminopropyltransferase, EC 2.5.1.16
   Putrescine + S-Adenosylmethioninamine => H+ + 5-Methylthioadenosine + Spermidine  (cytosol)

19. S-Adenosylmethioninamine:putrescine 3-aminopropyltransferase, EC 2.5.1.16, 2.5.1.22
   Spermidine + S-Adenosylmethioninamine => H+ + 5-Methylthioadenosine + Spermine  (cytosol)